2702.191 (emmamglass/bacterialvaginosis_interactions): Pyruvate metabolism
Organism: Gardnerella vaginalis
4 reactions and 4 genes.
The model file names no subsystems; reactions are grouped by the subsystem or pathway that their identifiers have in BiGG, VMH, KEGG or MetaCyc, so a group may be only a fragment of its pathway.
Gene identifiers with a prefix, such as gvg:HMPREF0421_20633, appear to be sequence matches in KEGG and can belong to other species.

reaction | equation | compartment | EC | gene rule | PMID
rxn34258_c: Pyruvate Formate Lyase | CoA + Pyruvate <=> Formate + Acetyl-CoA | cytosol | 2.3.1.54 | gvg:HMPREF0421_20633 | -
rxn33079_c: Glyoxalase Ii | (R)-S-Lactoylglutathione + H2O <=> D-Lactate + GSH + H+ | cytosol | 3.1.2.6 | hde:HDEF_2129 | -
rxn01667_c: NTP:pyruvate O2-phosphotransferase | NTP + Pyruvate <=> NDP + Phosphoenolpyruvate + H+ | cytosol | 2.7.1.40 | gvg:HMPREF0421_20976 | -
rxn32421_c: Phosphoenolpyruvate Carboxylase | H2O + CO2 + Phosphoenolpyruvate <=> Phosphate + Oxaloacetate + H+ | cytosol | 4.1.1.31 | gvh:HMPREF9231_0029 | -